Pathway: Efferocytosis - Pseudomonas syringae pv. syringae B728a
KEGG pathway psb04148
Organism: Pseudomonas syringae pv. syringae B728a (Prokaryotes > Bacteria > other Gammaproteobacteria > Pseudomonas)
The steps and any description are KEGG's general ones. This genome's genes are matched to them by orthology.
Class: Cellular Processes > Transport and catabolism

## Genes
  Psyr_2212: Arginase/agmatinase/formiminoglutamase [K01476; EC 3.5.3.1]
  Psyr_2547: Orn/DAP/Arg decarboxylase 2:Orn/DAP/Arg decarboxylase 2 [K01581; EC 4.1.1.17]
  Psyr_4247: ornithine decarboxylase [K01581; EC 4.1.1.17]
